# Pentose phosphate pathway - Staphylococcus aureus Bmb9393 (MRSA)
KEGG pathway saur00030
Organism: Staphylococcus aureus Bmb9393 (MRSA) (Prokaryotes > Bacteria > Bacilli > Staphylococcus)
Derived from the reference map by orthology, which does not show that the pathway is active here.
Class: Metabolism > Carbohydrate metabolism

[Pentose phosphate pathway (Pentose phosphate cycle) (module M00004, complete in this genome)]
1. beta-D-Glucose 6-phosphate => D-Glucono-1,5-lactone 6-phosphate. beta-D-Glucose 6-phosphate + NADP+ <=> D-Glucono-1,5-lactone 6-phosphate + NADPH + H+ (R02736, EC 1.1.1.363, 1.1.1.49). Catalysed by glucose-6-phosphate 1-dehydrogenase: zwf (SABB_00429). Alternatively: beta-D-Glucose 6-phosphate + NAD+ <=> D-Glucono-1,5-lactone 6-phosphate + NADH + H+ (R10907, EC 1.1.1.363). Catalysed by glucose-6-phosphate 1-dehydrogenase: zwf.
2. D-Glucono-1,5-lactone 6-phosphate => 6-Phospho-D-gluconate. D-Glucono-1,5-lactone 6-phosphate + H2O <=> 6-Phospho-D-gluconate (R02035, EC 3.1.1.31). Catalysed by 6-phosphogluconolactonase: SABB_02346.
3. 6-Phospho-D-gluconate => D-Ribulose 5-phosphate. 6-Phospho-D-gluconate + NADP+ <=> D-Ribulose 5-phosphate + CO2 + NADPH + H+ (R01528, EC 1.1.1.44). Catalysed by 6-phosphogluconate dehydrogenase: gnd (SABB_00434). Alternatively: 6-Phospho-D-gluconate + NAD+ <=> D-Ribulose 5-phosphate + CO2 + NADH + H+ (R10221, EC 1.1.1.343). Catalysed by 6-phosphogluconate dehydrogenase: gnd.
4. D-Ribulose 5-phosphate <=> D-Xylulose 5-phosphate (R01529, EC 5.1.3.1). Catalysed by ribulose-phosphate 3-epimerase: rpe (SABB_00283).
5. From the product of step 3: D-Ribulose 5-phosphate <=> D-Ribose 5-phosphate. D-Ribose 5-phosphate <=> D-Ribulose 5-phosphate (R01056, EC 5.3.1.6). Catalysed by ribose 5-phosphate isomerase A: rpiA (SABB_01338).
6. D-Ribose 5-phosphate + D-Xylulose 5-phosphate <=> Sedoheptulose 7-phosphate + D-Glyceraldehyde 3-phosphate. Sedoheptulose 7-phosphate + D-Glyceraldehyde 3-phosphate <=> D-Ribose 5-phosphate + D-Xylulose 5-phosphate (R01641, EC 2.2.1.1). Catalysed by transketolase: tkt (SABB_00167).
7. Sedoheptulose 7-phosphate + D-Glyceraldehyde 3-phosphate <=> D-Erythrose 4-phosphate + D-Fructose 6-phosphate (R08575, EC 2.2.1.2). Catalysed by transaldolase: SABB_01905.
8. D-Erythrose 4-phosphate + D-Xylulose 5-phosphate <=> D-Fructose 6-phosphate + D-Glyceraldehyde 3-phosphate. D-Fructose 6-phosphate + D-Glyceraldehyde 3-phosphate <=> D-Erythrose 4-phosphate + D-Xylulose 5-phosphate (R01067, EC 2.2.1.1). Catalysed by transketolase: tkt.
9. D-Fructose 6-phosphate <=> alpha-D-Glucose 6-phosphate. alpha-D-Glucose 6-phosphate <=> D-Fructose 6-phosphate (R13199, EC 5.3.1.9). Catalysed by glucose-6-phosphate isomerase: pgi (SABB_00931).
10. alpha-D-Glucose 6-phosphate <=> beta-D-Glucose 6-phosphate (R02739, EC 5.3.1.9). Catalysed by glucose-6-phosphate isomerase: pgi.

[Formaldehyde assimilation, ribulose monophosphate pathway (module M00345, complete in this genome)]
1. D-Ribulose 5-phosphate + Formaldehyde <=> D-arabino-Hex-3-ulose 6-phosphate (R05338, EC 4.1.2.43). Catalysed by 3-hexulose-6-phosphate synthase: SABB_00621.
2. D-arabino-Hex-3-ulose 6-phosphate <=> D-Fructose 6-phosphate (R05339, EC 5.3.1.27). Catalysed by 6-phospho-3-hexuloisomerase: hxlB (SABB_00622).
3. D-Fructose 6-phosphate => D-Fructose 1,6-bisphosphate. ATP + D-Fructose 6-phosphate <=> ADP + D-Fructose 1,6-bisphosphate (R00756, EC 2.7.1.11). Catalysed by 6-phosphofructokinase 1: pfkA (SABB_01825).
4. D-Fructose 1,6-bisphosphate <=> D-Glyceraldehyde 3-phosphate. D-Fructose 1,6-bisphosphate <=> Glycerone phosphate + D-Glyceraldehyde 3-phosphate (R01068, EC 4.1.2.13). Catalysed by fructose-bisphosphate aldolase, class I: fda (SABB_03499); fructose-bisphosphate aldolase, class II: fba (SABB_02756).

[Further reactions]
- D-Ribose 5-phosphate <=> 5-Phospho-alpha-D-ribose 1-diphosphate. ATP + D-Ribose 5-phosphate <=> AMP + 5-Phospho-alpha-D-ribose 1-diphosphate (R01049, EC 2.7.6.1). Catalysed by ribose-phosphate pyrophosphokinase: prs (SABB_03275).
- D-Fructose 1,6-bisphosphate => D-Fructose 6-phosphate. D-Fructose 1,6-bisphosphate + H2O <=> D-Fructose 6-phosphate + Orthophosphate (R00762, EC 3.1.3.11). Catalysed by fructose-1,6-bisphosphatase III: fbp (SABB_01167).
- alpha-D-Glucose 6-phosphate <=> beta-D-Fructose 6-phosphate (R02740, EC 5.3.1.9). Catalysed by glucose-6-phosphate isomerase: pgi.
- D-Gluconic acid => 6-Phospho-D-gluconate. ATP + D-Gluconic acid <=> ADP + 6-Phospho-D-gluconate (R01737, EC 2.7.1.12). Catalysed by gluconokinase: gntK (SABB_01179).
- D-Ribose <=> D-Ribose 5-phosphate. ATP + D-Ribose <=> ADP + D-Ribose 5-phosphate (R01051, EC 2.7.1.15). Catalysed by ribokinase: rbsK (SABB_01582).
- alpha-D-Ribose 1-phosphate <=> D-Ribose 5-phosphate (R01057, EC 5.4.2.2, 5.4.2.7). Catalysed by phosphoglucomutase: pgcA (SABB_01193); phosphopentomutase: deoB (SABB_01702).
- 2-Deoxy-D-ribose 1-phosphate <=> 2-Deoxy-D-ribose 5-phosphate (R02749, EC 5.4.2.7). Catalysed by phosphopentomutase: deoB.
- 2-Deoxy-D-ribose 5-phosphate <=> D-Glyceraldehyde 3-phosphate. 2-Deoxy-D-ribose 5-phosphate <=> D-Glyceraldehyde 3-phosphate + Acetaldehyde (R01066, EC 4.1.2.4). Catalysed by deoxyribose-phosphate aldolase: deoC1 (SABB_01703), deoC2 (SABB_02462).
- Deoxyribose <=> 2-Deoxy-D-ribose 5-phosphate. 2-Deoxy-D-ribose 5-phosphate + ADP <=> Deoxyribose + ATP (R02750, EC 2.7.1.15). Catalysed by ribokinase: rbsK.

[Modules complete in this genome]
- Formaldehyde assimilation, ribulose monophosphate pathway (M00345)
- Pentose phosphate pathway (Pentose phosphate cycle) (M00004)
- PRPP biosynthesis, ribose-5P => PRPP (M00005)
- Pentose phosphate pathway, oxidative phase, glucose-6P => ribulose-5P (M00006)
- Pentose phosphate pathway, non-oxidative phase, fructose-6P => ribose-5P (M00007)
- Pentose phosphate pathway, archaea, fructose-6P => ribose-5P (M00580)
